Purine synthesis in Homo sapiens
Subsystem of reconB (resendislab/Modeling_Heterogeneity_Cancer_Metabolism_MICOM), a genome-scale metabolic model of Homo sapiens. It holds 8 reactions and 5 genes.

1. adenylosuccinate lyase, EC 4.3.2.2
   SAICAR(4-) → fumarate(2-) + 5-amino-1-(5-phospho-D-ribosyl)imidazole-4-carboxamide(2-)  (cytoplasm)
   Genes: ADSL
   Evidence: PMID 1302001, 2004782

2. phosphoribosylaminoimidazolecarboxamide formyltransferase, EC 2.1.2.3
   10-formyltetrahydrofolate(2-) + 5-amino-1-(5-phospho-D-ribosyl)imidazole-4-carboxamide(2-) ⇌ 5-formamido-1-(5-phospho-D-ribosyl)imidazole-4-carboxamide(2-) + (6S)-5,6,7,8-tetrahydrofolate(2-)  (cytoplasm)
   Genes: ATIC
   Evidence: PMID 11948179, 14966129, 9378707

3. IMP cyclohydrolase, EC 3.5.4.10
   H2O + IMP(2-) ⇌ 5-formamido-1-(5-phospho-D-ribosyl)imidazole-4-carboxamide(2-)  (cytoplasm)
   Genes: ATIC
   Evidence: PMID 11948179, 14966129, 9378707

4. phosphoribosylglycinamide formyltransferase, EC 2.1.2.2
   10-formyltetrahydrofolate(2-) + N(1)-(5-phospho-D-ribosyl)glycinamide(1-) ⇌ H+ + (6S)-5,6,7,8-tetrahydrofolate(2-) + N(2)-formyl-N(1)-(5-phospho-D-ribosyl)glycinamide(2-)  (cytoplasm)
   Genes: GART
   Evidence: PMID 12450384, 2183217, 9328467, 9473452

5. phosphoribosylformylglycinamidine synthase, EC 6.3.5.3
   H2O + ATP(4-) + L-glutamine + N(2)-formyl-N(1)-(5-phospho-D-ribosyl)glycinamide(2-) → ADP(3-) + H+ + phosphate + L-glutamate(1-) + 2-formamido-N(1)-(5-O-phosphonato-D-ribosyl)acetamidine  (cytoplasm)
   Genes: PFAS

6. phosphoribosylglycinamide synthase, EC 6.3.4.13
   ATP(4-) + glycine + 5-phospho-beta-D-ribosylaminium(1-) ⇌ ADP(3-) + H+ + phosphate + N(1)-(5-phospho-D-ribosyl)glycinamide(1-)  (cytoplasm)
   Genes: GART

7. 2-(Formamido)-N1-(5-phosphoribosyl)acetamidine cyclo-ligase (ADP-forming) Purine metabolism EC:6.3.3.1
   ATP(4-) + 2-formamido-N(1)-(5-O-phosphonato-D-ribosyl)acetamidine ⇌ ADP(3-) + 2 H+ + phosphate + 5-amino-1-(5-phosphonato-D-ribosyl)imidazol-3-ium  (cytoplasm)
   Genes: GART
   Evidence: PMID 4084560

8. glutamine phosphoribosyldiphosphate amidotransferase, EC 2.4.2.14
   H2O + 5-O-phosphonato-alpha-D-ribofuranosyl diphosphate(5-) + L-glutamine → L-glutamate(1-) + diphosphate(3-) + 5-phospho-beta-D-ribosylaminium(1-)  (cytoplasm)
   Genes: PPAT
   Evidence: PMID 8106516, 8380692, 9108165

Genes: ADSL, ATIC, GART, PPAT, PFAS